One subsystem of 495.31 (emmamglass/PATHGENN), a genome-scale metabolic model of Neisseria elongata: 5 reactions and 2 genes.
The model file names no subsystems; reactions are grouped by the subsystem or pathway that their identifiers have in BiGG, VMH, KEGG or MetaCyc, so a group may be only a fragment of its pathway.
Gene identifiers with a prefix, such as llu:AKJ09_01258, appear to be sequence matches in KEGG and can belong to other species.

- trans-4-Carboxymethylenebut-2-en-4-olide + H2O <-> Maleylacetate + H+ in the cytosol. 4-carboxymethylenebut-2-en-4-olide lactonohydrolase (EC 3.1.1.45), encoded by llu:AKJ09_01258 or scn:Solca_0107.
- 4-Carboxymethylenebut-2-en-4-olide + H2O <-> H+ + Maleylacetate in the cytosol. 4-Carboxymethylenebut-2-en-4-olide lactonohydrolase (EC 3.1.1.45), encoded by llu:AKJ09_01258 or scn:Solca_0107.
- 2,5-Dichloro-carboxymethylenebut-2-en-4-olide + H2O -> 2,5-Dichloro-4-oxohex-2-enedioate + H+ in the cytosol. 4-carboxymethylenebut-2-en-4-olide lactonohydrolase (EC 3.1.1.45), encoded by llu:AKJ09_01258 or scn:Solca_0107.
- 2,3,5-Trichlorodienelactone + H2O -> 2,3,5-Trichloromaleylacetate + H+ in the cytosol. 2,3,5-trichlorodienelactone lactonohydrolase (EC 3.1.1.45), encoded by llu:AKJ09_01258 or scn:Solca_0107.
- Protoanemonin + H2O <-> cis-Acetylacrylate + H+ in the cytosol. Protoanemonin lactonohydrolase (EC 3.1.1.45), encoded by llu:AKJ09_01258 or scn:Solca_0107.

Subsystem: Chlorocyclohexane and chlorobenzene degradation